One subsystem of SRR22360815_bin.4 (ParkinsonLab/Chicken_microbiome), a genome-scale metabolic model of an organism or community that the file does not name: 18 reactions and 1 gene.

1. Tryptamine:oxygen oxidoreductase(deaminating)(flavin-containing), EC 1.4.3.21, 1.4.3.4, 1.4.3.9
   H2O + O2 + Tryptamine => NH3 + H2O2 + Indoleacetaldehyde  (cytosol)
   Genes: k141_139720_165_1253
   KEGG R02173; MetaNetX MNXR104952

2. Tyramine:oxygen oxidoreductase(deaminating)(flavin-containing), EC 1.4.3.21, 1.4.3.4, 1.4.3.9
   H2O + O2 + Tyramine => NH3 + H2O2 + 4-Hydroxyphenylacetaldehyde  (cytosol)
   Genes: k141_139720_165_1253
   KEGG R02382; MetaNetX MNXR104996

3. Aminoacetone:oxygen oxidoreductase(deaminating)(flavin-containing), EC 1.4.3.21, 1.4.3.4, 1.4.3.9
   H2O + O2 + Aminoacetone => NH3 + H2O2 + 2-Oxopropanal  (cytosol)
   Genes: k141_139720_165_1253
   KEGG R02529; MetaNetX MNXR95149

4. 4-[(1R)-2-Amino-1-hydroxyethyl]-1,2-benzenediol:oxygen oxidoreductase(deaminating)(flavin-containing), EC 1.4.3.21, 1.4.3.4, 1.4.3.9
   H2O + O2 + Arterenol => NH3 + H2O2 + 3,4-Dihydroxymandelaldehyde  (cytosol)
   Genes: k141_139720_165_1253
   KEGG R02532; MetaNetX MNXR94988

5. Phenethylamine:oxygen oxidoreductase (deaminating), EC 1.4.3.21, 1.4.3.4, 1.4.3.9
   H2O + O2 + Phenethylamine => NH3 + H2O2 + alpha-Tolualdehyde  (cytosol)
   Genes: k141_139720_165_1253
   KEGG R02613; MetaNetX MNXR102461

6. 5-Hydroxytryptamine:oxygen oxidoreductase(deaminating)(flavin-containing), EC 1.4.3.21, 1.4.3.4, 1.4.3.9
   H2O + O2 + Serotonin => NH3 + H2O2 + 5-Hydroxyindoleacetaldehyde  (cytosol)
   Genes: k141_139720_165_1253
   KEGG R02908; MetaNetX MNXR95082

7. 4-[(1R)-1-Hydroxy-2-(methylamino)ethyl]-1,2-benzenediol:oxygen oxidoreductase(deaminating)(flavin-containing), EC 1.4.3.21, 1.4.3.4, 1.4.3.9
   H2O + O2 + L-Adrenaline => H2O2 + 3,4-Dihydroxymandelaldehyde + Methanamine  (cytosol)
   Genes: k141_139720_165_1253
   KEGG R02919; MetaNetX MNXR107825

8. N-Acetylputrescine:oxygen oxidoreductase(deaminating)(flavin-containing), EC 1.4.3.21, 1.4.3.4, 1.4.3.9
   H2O + O2 + N-Acetylputrescine => NH3 + H2O2 + N4-Acetylaminobutanal  (cytosol)
   Genes: k141_139720_165_1253
   KEGG R04025; MetaNetX MNXR95900

9. 4-(2-Aminoethyl)-1,2-benzenediol:oxygen oxidoreductase(deaminating)(flavin-containing), EC 1.4.3.21, 1.4.3.4, 1.4.3.9
   H2O + O2 + Dopamine => NH3 + H2O2 + Protocatechuatealdehyde  (cytosol)
   Genes: k141_139720_165_1253
   KEGG R04300; MetaNetX MNXR94989

10. N-Methylhistamine:oxygen oxidoreductase (deaminating) (copper-containing), EC 1.4.3.21, 1.4.3.4, 1.4.3.9
   H2O + O2 + 3-Methylhistamine => NH3 + H2O2 + Methylimidazoleacetaldehyde  (cytosol)
   Genes: k141_139720_165_1253
   KEGG R04674; MetaNetX MNXR109037

11. 3-Methoxytyramine:oxygen oxidoreductase (deaminating) (copper-containing), EC 1.4.3.21, 1.4.3.4, 1.4.3.9
   H2O + O2 + 3-Methoxytyramine => NH3 + H2O2 + 3-Methoxy-4-hydroxyphenylacetaldehyde  (cytosol)
   Genes: k141_139720_165_1253
   KEGG R04890; MetaNetX MNXR94931

12. L-Normetanephrine:oxygen oxidoreductase (deaminating) (copper-containing), EC 1.4.3.21, 1.4.3.4, 1.4.3.9
   H2O + O2 + L-Normetanephrine => NH3 + H2O2 + 3-Methoxy-4-hydroxyphenylglycolaldehyde  (cytosol)
   Genes: k141_139720_165_1253
   KEGG R04893; MetaNetX MNXR109198

13. L-Metanephrine:oxygen oxidoreductase (deaminating) (flavin-containing), EC 1.4.3.21, 1.4.3.4, 1.4.3.9
   H2O + O2 + L-Metanephrine => H2O2 + Methanamine + 3-Methoxy-4-hydroxyphenylglycolaldehyde  (cytosol)
   Genes: k141_139720_165_1253
   KEGG R04894; MetaNetX MNXR109199

14. 3-Hydroxykynurenamine:oxygen oxidoreductase(deaminating)(flavin-containing), EC 1.4.3.21, 1.4.3.4, 1.4.3.9
   O2 + 3-Hydroxykynurenamine => NH3 + H2O2 + Quinoline-4,8-diol  (cytosol)
   Genes: k141_139720_165_1253
   KEGG R04907; MetaNetX MNXR94907

15. 5-Hydroxykynurenamine:oxygen oxidoreductase(deaminating)(flavin-containing), EC 1.4.3.21, 1.4.3.4, 1.4.3.9
   O2 + 5-Hydroxykynurenamine => NH3 + H2O2 + Quinoline-4,6-diol  (cytosol)
   Genes: k141_139720_165_1253

16. didemethylcitalopram:oxygen oxidoreductase(deaminating)(flavin-containing), EC 1.4.3.21, 1.4.3.4, 1.4.3.9
   H2O + O2 + Didemethylcitalopram => NH3 + H2O2 + Citalopram aldehyde  (cytosol)
   Genes: k141_139720_165_1253
   KEGG R08348; MetaNetX MNXR97217

17. Citalopram:oxygen oxidoreductase(deaminating)(flavin-containing), EC 1.4.3.21, 1.4.3.4, 1.4.3.9
   H2O + O2 + Citalopram => H2O2 + Citalopram aldehyde + (CH3)2NH  (cytosol)
   Genes: k141_139720_165_1253
   KEGG R08346; MetaNetX MNXR111897

18. Demethylcitalopram:oxygen oxidoreductase(deaminating)(flavin-containing), EC 1.4.3.21, 1.4.3.4, 1.4.3.9
   H2O + O2 + Demethylcitalopram => H2O2 + Methanamine + Citalopram aldehyde  (cytosol)
   Genes: k141_139720_165_1253
   KEGG R08347; MetaNetX MNXR111898

Subsystem: L-tryptophan degradation VI (via tryptamine)